AGORA2 Staphylococcus aureus M1311: Histidine metabolism
Organism: Staphylococcus aureus M1311
17 reactions and 17 genes.

1. ATP phosphoribosyltransferase, EC 2.4.2.17
   ATP + 5-Phospho-alpha-D-ribose 1-diphosphate → Diphosphate + 1-(5-Phosphoribosyl)-ATP  (cytosol)
   Genes: 1158485.3.543_2.peg or 1158485.3.544_1.peg
   MetaNetX MNXR68424

2. phosphoribosyl-ATP pyrophosphatase, EC 3.6.1.31
   H2O + 1-(5-Phosphoribosyl)-ATP → H+ + Diphosphate + 1-(5-Phosphoribosyl)-AMP  (cytosol)
   Genes: 1158485.3.551_5_4.peg
   MetaNetX MNXR4426

3. phosphoribosyl-AMP cyclohydrolase, EC 3.5.4.19
   H2O + 1-(5-Phosphoribosyl)-AMP → 1-(5-Phosphoribosyl)-5-[(5-phosphoribosylamino)methylideneamino]imidazole-4-carboxamide  (cytosol)
   Genes: 1158485.3.551_5_4.peg
   MetaNetX MNXR4424

4. 1-(5-phosphoribosyl)-5-[(5-phosphoribosylamino)methylideneamino)imidazole-4-carboxamide isomerase, EC 5.3.1.16
   1-(5-Phosphoribosyl)-5-[(5-phosphoribosylamino)methylideneamino]imidazole-4-carboxamide ⇌ 5-[(5-phospho-1-deoxyribulos-1-ylamino)methylideneamino]-1-(5-phosphoribosyl)imidazole-4-carboxamide  (cytosol)
   Genes: 1158485.3.549_6.peg
   MetaNetX MNXR4439

5. Imidazole-glycerol-3-phosphate synthase, EC 2.4.2.-
   L-glutamine + 5-[(5-phospho-1-deoxyribulos-1-ylamino)methylideneamino]-1-(5-phosphoribosyl)imidazole-4-carboxamide → 5-Amino-1-(5-Phospho-D-ribosyl)imidazole-4-carboxamide + D-erythro-1-(Imidazol-4-yl)glycerol 3-phosphate + L-glutamate + H+  (cytosol)
   Genes: 1158485.3.548_7.peg
   MetaNetX MNXR31741

6. imidazoleglycerol-phosphate dehydratase, EC 4.2.1.19
   D-erythro-1-(Imidazol-4-yl)glycerol 3-phosphate → H2O + 3-(Imidazol-4-yl)-2-oxopropyl phosphate  (cytosol)
   Genes: 1158485.3.547_8.peg
   MetaNetX MNXR3090

7. Histidinol-phosphate aminotransferase (EC 2.6.1.9)
   2-Oxoglutarate + L-Histidinol phosphate ⇌ L-glutamate + 3-(Imidazol-4-yl)-2-oxopropyl phosphate  (cytosol)
   Genes: 1158485.3.2431_9.peg or 1158485.3.546_9.peg
   MetaNetX MNXR31722

8. histidinol-phosphatase, EC 3.1.3.15
   H2O + L-Histidinol phosphate → L-Histidinol + phosphate  (cytosol)
   MetaNetX MNXR2969

9. histidinol dehydrogenase, EC 1.1.1.23
   H2O + L-Histidinol + 2 NAD+ → 3 H+ + L-histidine + 2 NADH  (cytosol)
   Genes: 1158485.3.545_15.peg
   MetaNetX MNXR2968

10. Histidase, EC 4.3.1.3
   L-histidine → Ammonium + Urocanate  (cytosol)
   Genes: U7O_RS06620
   MetaNetX MNXR83116

11. Urocanase, EC 4.2.1.49
   H2O + Urocanate → 4-Imidazolone-5-propanoate  (cytosol)
   Genes: U7O_RS08425
   KEGG R02914; MetaNetX MNXR105150

12. Imidazolonepropionase, EC 3.5.2.7
   4-Imidazolone-5-propanoate + H2O → N-Formimidoyl-L-glutamate + H+  (cytosol)
   Genes: U7O_RS08430
   Rhea 23663; KEGG R02288; MetaNetX MNXR100896

13. formimidoylglutamase, EC 3.5.3.8
   N-Formimidoyl-L-glutamate + H2O + H+ → Formamide + L-glutamate  (cytosol)
   Genes: U7O_RS08415
   MetaNetX MNXR33152

14. L-histidinol:NAD+ oxidoreductase
   L-Histidinol + NAD+ ⇌ H+ + L-Histidinal + NADH  (cytosol)
   Genes: U7O_RS06805
   MetaNetX MNXR58251

15. L-histidinal:NAD+ oxidoreductase
   H2O + L-Histidinal + NAD+ → 2 H+ + L-histidine + NADH  (cytosol)
   Genes: U7O_RS06805
   MetaNetX MNXR59227

16. Imidazole Acetaldeyde Dehydrogenase, EC 1.2.1.3
   H2O + imidazole-4-acetaldehyde + NAD+ → 2 H+ + imidazol-4-ylacetate + NADH  (cytosol)
   Genes: U7O_RS09450 or U7O_RS10305
   Rhea 31062; KEGG R04065; MetaNetX MNXR95745

17. iad[c] amidohydrolase, EC 3.5.1.4
   H2O + Indole-3-acetamide → indole-3-acetate + Ammonium  (cytosol)
   Genes: U7O_RS09900
   MetaNetX MNXR81679